Vitamin B6 metabolism in Enterococcus faecium TX0133B
Subsystem of AGORA2 Enterococcus faecium TX0133B, a genome-scale metabolic model of Enterococcus faecium TX0133B, version 2.01. It holds 4 reactions and 4 genes.

- D-Erythrose 4-phosphate + Water + Nicotinamide adenine dinucleotide <=> 4-Phospho-D-erythronate + 2 proton + Nicotinamide adenine dinucleotide - reduced in the cytosol. Erythrose 4-phosphate dehydrogenase (EC 1.2.1.72), encoded by 749524.3.1859.peg or 749524.3.1969.peg.
- 4-Phospho-D-erythronate + Nicotinamide adenine dinucleotide <=> proton + Nicotinamide adenine dinucleotide - reduced + 2-Oxo-3-hydroxy-4-phosphobutanoate in the cytosol. Erythronate 4-phosphate (4per) dehydrogenase (EC 1.1.1.290), encoded by 749524.3.885_4.peg.
- Glyceraldehyde 3-phosphate + L-glutamine + D-ribulose 5-phosphate(2-) => L-glutamate + 3 Water + proton + hydrogenphosphate + Pyridoxal 5-phosphate in the cytosol. Pyridoxine biosynthesis glutamine amidotransferase (EC 2.4.2.-), no gene assigned.
- ATP + Pyridoxal => ADP + proton + Pyridoxal 5-phosphate in the cytosol. Pyridoxal Kinase (EC 2.7.1.35), encoded by 749524.3.1772_12.peg.

Genes: 749524.3.1859.peg, 749524.3.1969.peg, 749524.3.885_4.peg, 749524.3.1772_12.peg